A KEGG organism pathway
Organism: Sphingobacterium sp. R2 (Prokaryotes > Bacteria > Bacteroidota > Sphingobacterium)
Genes are placed on KEGG's reference pathway by orthology. The organism may not use every step.
Only part of this genome's gene assignments is listed here.

Genes:
* pnp (VXM68_08700): polyribonucleotide nucleotidyltransferase [K00962; EC 2.7.7.8]
* ruvC (VXM68_07835): crossover junction endodeoxyribonuclease RuvC [K01159; EC 3.1.21.10]
* dnaB (VXM68_19420): replicative DNA helicase [K02314; EC 5.6.2.3]
* dnaG (VXM68_03940): DNA primase [K02316; EC 2.7.7.101]
* polA (VXM68_04700): DNA polymerase I [K02335; EC 2.7.7.7]
* dnaE (VXM68_00350): DNA polymerase III subunit alpha [K02337; EC 2.7.7.7]
* dnaE (VXM68_14125): DNA polymerase III subunit alpha [K02337; EC 2.7.7.7]
* dnaN (VXM68_05230): DNA polymerase III subunit beta [K02338; EC 2.7.7.7]
* holA (VXM68_19125): DNA polymerase III subunit delta [K02340; EC 2.7.7.7]
* VXM68_05985: 3'-5' exonuclease [K02342; EC 2.7.7.7]
* VXM68_16690: exonuclease domain-containing protein [K02342; EC 2.7.7.7]
* ruvB (VXM68_15550): holliday junction DNA helicase RuvB [K03551; EC 5.6.2.4]
* recA (VXM68_07945): recombination protein RecA [K03553]
* recO (VXM68_05395): DNA repair protein RecO (recombination protein O) [K03584]
* recF (VXM68_08970): DNA replication and repair protein RecF [K03629]
* recN (VXM68_12010): DNA repair protein RecN (Recombination protein N) [K03631]
* VXM68_00125: UvrD-helicase domain-containing protein [K03657; EC 5.6.2.4]
* priA (VXM68_01885): primosomal protein N' (replication factor Y) (superfamily II helicase) [K04066; EC 5.6.2.4]
* recJ (VXM68_02255): single-stranded-DNA-specific exonuclease [K07462; EC 3.1.-.-]

This pathway is Homologous recombination - Sphingobacterium sp. R2.
KEGG pathway sprz03440
Class: Genetic Information Processing > Replication and repair

Homologous recombination (HR) is essential for the accurate repair of DNA double-strand breaks (DSBs), potentially lethal lesions. HR takes place in the late S-G2 phase of the cell cycle and involves the generation of a single-stranded region of DNA, followed by strand invasion, formation of a Holliday junction, DNA synthesis using the intact strand as a template, branch migration and resolution. It is investigated that RecA/Rad51 family proteins play a central role. The breast cancer susceptibility protein Brca2 and the RecQ helicase BLM (Bloom syndrome mutated) are tumor suppressors that maintain genome integrity, at least in part, through HR.
